One subsystem of SRR22360824_bin.17 (ParkinsonLab/Chicken_microbiome), a genome-scale metabolic model of an organism or community that the file does not name: 45 reactions and 2 genes.

1. Dodecanoyl-[acyl-carrier protein]:malonyl-CoA C-acyltransferase(decarboxylating, oxoacyl- and enoyl-reducing), EC 1.3.1.9
   H+ + NADH + (2E)-Dodecenoyl-[acp] => NAD + Dodecanoyl-ACP  (cytosol)
   Genes: k141_160364_8840_8082

2. dodecanoyl-[acyl-carrier-protein]:malonyl-[acyl-carrier-protein] C-acyltransferase (decarboxylating), EC 2.3.1.179, 2.3.1.41
   H+ + Dodecanoyl-ACP + Malonyl-acyl-carrierprotein- => CO2 + ACP + 3-oxotetradecanoyl-acp  (cytosol)
   Genes: k141_160364_14586_13357

3. (3R)-3-Hydroxybutanoyl-[acyl-carrier-protein] hydro-lyase, EC 4.2.1.59, 4.2.1.58, 4.2.1.60, 4.2.1.61
   (R)-3-Hydroxybutanoyl-[acyl-carrier protein] => H2O + But-2-enoyl-[acyl-carrier protein]  (cytosol)

4. Butyryl-[acyl-carrier protein]:malonyl-CoA C-acyltransferase(decarboxylating, oxoacyl- and enoyl-reducing), EC 1.3.1.9
   H+ + NADH + But-2-enoyl-[acyl-carrier protein] => NAD + Butyryl-ACP  (cytosol)
   Genes: k141_160364_8840_8082

5. butyryl-[acyl-carrier protein]:malonyl-[acyl-carrier-protein] C-acyltransferase (decarboxylating), EC 2.3.1.179, 2.3.1.41
   H+ + Butyryl-ACP + Malonyl-acyl-carrierprotein- => CO2 + ACP + 3-Oxohexanoyl-[acp]  (cytosol)
   Genes: k141_160364_14586_13357

6. 3-hydroxyacyl-[acyl-carrier-protein] dehydratase (n-C4:0), EC 4.2.1.59, 4.2.1.58, 4.2.1.60, 4.2.1.61
   (R)-3-Hydroxyacyl-[acyl-carrier protein] <=> H2O + But-2-enoyl-[acyl-carrier protein]  (cytosol)

7. (3R)-3-Hydroxybutanoyl-[acyl-carrier-protein] hydro-lyase, EC 4.2.1.59, 4.2.1.58, 4.2.1.60, 4.2.1.61
   D-3-Hydroxyhexanoyl-[acp] <=> H2O + (2E)-Hexenoyl-[acp]  (cytosol)

8. Hexanoyl-[acyl-carrier protein]:malonyl-CoA C-acyltransferase(decarboxylating, oxoacyl- and enoyl-reducing), EC 1.3.1.9
   H+ + NADH + (2E)-Hexenoyl-[acp] => NAD + Hexanoyl-ACP  (cytosol)
   Genes: k141_160364_8840_8082

9. hexanoyl-[acyl-carrier protein]:malonyl-[acyl-carrier-protein] C-acyltransferase (decarboxylating), EC 2.3.1.179, 2.3.1.41
   H+ + Hexanoyl-ACP + Malonyl-acyl-carrierprotein- => CO2 + ACP + 3-oxooctanoyl-acp  (cytosol)
   Genes: k141_160364_14586_13357

10. (3R)-3-Hydroxypalmitoyl-[acyl-carrier-protein] hydro-lyase, EC 4.2.1.59, 4.2.1.58, 4.2.1.60, 4.2.1.61
   R-3-hydroxypalmitoyl-acyl-carrierprotein- <=> H2O + (2E)-Hexadecenoyl-[acp]  (cytosol)

11. Hexadecanoyl-[acyl-carrier protein]:malonyl-CoA C-acyltransferase(decarboxylating, oxoacyl- and enoyl-reducing), EC 1.3.1.9
   H+ + NADH + (2E)-Hexadecenoyl-[acp] => NAD + hexadecanoyl-acp  (cytosol)
   Genes: k141_160364_8840_8082

12. trans hexadecenoyl-[acp] reductase, EC 1.3.1.9
   H+ + NADH + (2E)-Hexadecenoyl-[acp] => NAD + Palmitoyl-ACP  (cytosol)
   Genes: k141_160364_8840_8082

13. 3-oxoacyl-[acyl-carrier-protein] synthase (n-C18:0), EC 2.3.1.179, 2.3.1.41
   H+ + Malonyl-acyl-carrierprotein- + Palmitoyl-ACP => CO2 + ACP + 3-Oxooctadecanoyl-[acyl-carrier protein]  (cytosol)
   Genes: k141_160364_14586_13357

14. (3R)-3-Hydroxybutanoyl-[acyl-carrier-protein] hydro-lyase, EC 4.2.1.59, 4.2.1.58, 4.2.1.60, 4.2.1.61
   (R)-3-Hydroxydecanoyl-[acyl-carrier protein] <=> H2O + (2E)-Decenoyl-[acp]  (cytosol)

15. Decanoyl-[acyl-carrier protein]:malonyl-CoA C-acyltransferase(decarboxylating, oxoacyl- and enoyl-reducing), EC 1.3.1.9
   H+ + NADH + (2E)-Decenoyl-[acp] => NAD + Decanoyl-ACP  (cytosol)
   Genes: k141_160364_8840_8082

16. Decanoyl-[acyl-carrier protein]:malonyl-[acyl-carrier-protein] C-acyltransferase (decarboxylating), EC 2.3.1.179, 2.3.1.41
   H+ + Decanoyl-ACP + Malonyl-acyl-carrierprotein- => CO2 + ACP + 3-oxododecanoyl-acp  (cytosol)
   Genes: k141_160364_14586_13357

17. (3R)-3-Hydroxybutanoyl-[acyl-carrier-protein] hydro-lyase, EC 4.2.1.59, 4.2.1.58, 4.2.1.60, 4.2.1.61
   (R)-3-Hydroxyoctanoyl-[acyl-carrier protein] => H2O + (2E)-Octenoyl-[acp]  (cytosol)

18. Octanoyl-[acyl-carrier protein]:malonyl-CoA C-acyltransferase(decarboxylating, oxoacyl- and enoyl-reducing), EC 1.3.1.9
   H+ + NADH + (2E)-Octenoyl-[acp] => NAD + Octanoyl-ACP  (cytosol)
   Genes: k141_160364_8840_8082

19. Octanoyl-[acyl-carrier protein]:malonyl-[acyl-carrier-protein] C-acyltransferase (decarboxylating), EC 2.3.1.179, 2.3.1.41
   H+ + Octanoyl-ACP + Malonyl-acyl-carrierprotein- => CO2 + 3-oxodecanoyl-acp + ACP  (cytosol)
   Genes: k141_160364_14586_13357

20. (3R)-3-Hydroxypalmitoyl-[acyl-carrier-protein] hydro-lyase, EC 4.2.1.59, 4.2.1.58, 4.2.1.60, 4.2.1.61
   HMA <=> H2O + (2E)-Tetradecenoyl-[acp]  (cytosol)

21. Tetradecanoyl-[acyl-carrier protein]:malonyl-CoA C-acyltransferase(decarboxylating, oxoacyl- and enoyl-reducing), EC 1.3.1.9
   H+ + NADH + (2E)-Tetradecenoyl-[acp] => NAD + Myristoyl-ACP  (cytosol)
   Genes: k141_160364_8840_8082

22. Tetradecanoyl-[acyl-carrier protein]:malonyl-[acyl-carrier-protein] C-acyltransferase (decarboxylating), EC 2.3.1.179, 2.3.1.41
   H+ + Myristoyl-ACP + Malonyl-acyl-carrierprotein- => CO2 + ACP + 3-oxohexadecanoyl-acp  (cytosol)
   Genes: k141_160364_14586_13357

23. acyl-[acyl-carrier-protein]:NAD+ oxidoreductase, EC 1.3.1.9
   H+ + NADH + trans-2,3-Dehydroacyl-[acyl-carrier protein] => NAD + Acyl-[acyl-carrier protein]  (cytosol)
   Genes: k141_160364_8840_8082

24. (3R)-3-Hydroxypalmitoyl-[acyl-carrier protein] hydro-lyase, EC 4.2.1.59, 4.2.1.58, 4.2.1.60, 4.2.1.61
   R-3-hydroxypalmitoyl-acyl-carrierprotein- <=> H2O + 2-Hexadecenoyl-[acyl-carrier protein]  (cytosol)

25. rxn07579, EC 1.3.1.9
   H+ + NADH + (2E)-Octadecenoyl-[acp] => NAD + Stearoyl-[acyl-carrier protein]  (cytosol)
   Genes: k141_160364_8840_8082

26. 3-hydroxyacyl-[acyl-carrier-protein] dehydratase (n-C12:1), EC 4.2.1.59, 4.2.1.58, 4.2.1.60, 4.2.1.61
   (R)-3-hydroxy-cis-dodec-5-enoyl-[acyl-carrier protein] => H2O + trans-3-cis-5-dodecenoyl-[acyl-carrier protein]  (cytosol)

27. enoyl-[acyl-carrier-protein] reductase (NADH) (n-C12:1), EC 1.3.1.9
   H+ + NADH + trans-3-cis-5-dodecenoyl-[acyl-carrier protein] <=> NAD + cis-dodec-5-enoyl-[acyl-carrier protein]  (cytosol)
   Genes: k141_160364_8840_8082

28. 3-oxoacyl-[acyl-carrier-protein] synthase (n-C14:1), EC 2.3.1.179, 2.3.1.41
   H+ + Malonyl-acyl-carrierprotein- + cis-dodec-5-enoyl-[acyl-carrier protein] => CO2 + ACP + 3-oxo-cis-myristol-7-eoyl-[acyl-carrier protein]  (cytosol)
   Genes: k141_160364_14586_13357

29. 3-hydroxyacyl-[acyl-carrier-protein] dehydratase (n-C14:1), EC 4.2.1.59, 4.2.1.58, 4.2.1.60, 4.2.1.61
   (R)-3-hydroxy-cis-myristol-7-eoyl-[acyl-carrier protein] => H2O + trans-3-cis-7-myristoleoyl-[acyl-carrier protein]  (cytosol)

30. enoyl-[acyl-carrier-protein] reductase (NADH) (n-C14:1), EC 1.3.1.9
   H+ + NADH + trans-3-cis-7-myristoleoyl-[acyl-carrier protein] <=> NAD + Tetradecenoyl-ACP  (cytosol)
   Genes: k141_160364_8840_8082

31. 3-oxoacyl-[acyl-carrier-protein] synthase (n-C16:1), EC 2.3.1.179, 2.3.1.41
   H+ + Malonyl-acyl-carrierprotein- + Tetradecenoyl-ACP => CO2 + ACP + 3-oxo-cis-palm-9-eoyl-[acyl-carrier protein]  (cytosol)
   Genes: k141_160364_14586_13357

32. 3-hydroxyacyl-[acyl-carrier-protein] dehydratase (n-C16:1), EC 4.2.1.59, 4.2.1.58, 4.2.1.60, 4.2.1.61
   (R)-3-hydroxy-cis-palm-9-eoyl-[acyl-carrier protein] => H2O + trans-3-cis-9-palmitoleoyl-[acyl-carrier protein]  (cytosol)

33. enoyl-[acyl-carrier-protein] reductase (NADH) (n-C16:1), EC 1.3.1.9
   H+ + NADH + trans-3-cis-9-palmitoleoyl-[acyl-carrier protein] <=> NAD + Hexadecenoyl-ACP  (cytosol)
   Genes: k141_160364_8840_8082

34. 3-oxoacyl-[acyl-carrier-protein] synthase (n-C18:1), EC 2.3.1.179, 2.3.1.41
   H+ + Malonyl-acyl-carrierprotein- + Hexadecenoyl-ACP => CO2 + ACP + 3-oxo-cis-vacc-11-enoyl-[acyl-carrier protein]  (cytosol)
   Genes: k141_160364_14586_13357

35. 3-hydroxyacyl-[acyl-carrier-protein] dehydratase (n-C18:0), EC 4.2.1.59, 4.2.1.58, 4.2.1.60, 4.2.1.61
   R-3-Hydroxyoctadecanoyl-acyl-carrierprotein- => H2O + trans-octadec-2-enoyl-[acyl-carrier protein]  (cytosol)

36. 3-hydroxyacyl-[acyl-carrier-protein] dehydratase (n-C18:1), EC 4.2.1.59, 4.2.1.58, 4.2.1.60, 4.2.1.61
   (R)-3-hydroxy-cis-vacc-11-enoyl-[acyl-carrier protein] => H2O + trans-3-cis-11-vacceoyl-[acyl-carrier protein]  (cytosol)

37. enoyl-[acyl-carrier-protein] reductase (NADH) (n-C18:1), EC 1.3.1.9
   H+ + NADH + trans-3-cis-11-vacceoyl-[acyl-carrier protein] <=> NAD + Octadecenoyl-ACP  (cytosol)
   Genes: k141_160364_8840_8082

38. 3-oxoacyl-[acyl-carrier-protein] synthase (n-C12:1), EC 2.3.1.179, 2.3.1.41
   H+ + Malonyl-acyl-carrierprotein- + cis-dec-3-enoyl-[acyl-carrier protein] => CO2 + ACP + 3-oxo-cis-dodec-5-enoyl-[acyl-carrier protein]  (cytosol)
   Genes: k141_160364_14586_13357

39. b-ketoacyl synthetase (Iso-C14:0), EC 2.3.1.179, 2.3.1.41
   12 H+ + 8 NADPH + 4 Malonyl-acyl-carrierprotein- + Iso-C6:0 ACP => 4 H2O + 8 NADP + 4 CO2 + 4 ACP + Iso-C14:0 ACP  (cytosol)
   Genes: k141_160364_14586_13357

40. b-ketoacyl synthetase (Iso-C15:0), EC 2.3.1.179, 2.3.1.41
   12 H+ + 8 NADPH + 4 Malonyl-acyl-carrierprotein- + Iso-C7:0 ACP => 4 H2O + 8 NADP + 4 CO2 + 4 ACP + iso-C15:0 ACP  (cytosol)
   Genes: k141_160364_14586_13357

41. b-ketoacyl synthetase (C15:0), EC 2.3.1.179, 2.3.1.41
   15 H+ + 10 NADPH + 5 Malonyl-acyl-carrierprotein- + Fatty Acid (n-C5:0 ACP) => 5 H2O + 10 NADP + 5 CO2 + 5 ACP + pentadecanoyl-ACP (n-C15:0ACP)  (cytosol)
   Genes: k141_160364_14586_13357

42. b-ketoacyl synthetase (Iso-C16:0), EC 2.3.1.179, 2.3.1.41
   15 H+ + 10 NADPH + 5 Malonyl-acyl-carrierprotein- + Iso-C6:0 ACP => 5 H2O + 10 NADP + 5 CO2 + 5 ACP + Iso-C16:0 ACP  (cytosol)
   Genes: k141_160364_14586_13357

43. b-ketoacyl synthetase (C17:0), EC 2.3.1.179, 2.3.1.41
   18 H+ + 12 NADPH + 6 Malonyl-acyl-carrierprotein- + Fatty Acid (n-C5:0 ACP) => 6 H2O + 12 NADP + 6 CO2 + 6 ACP + heptadecanoyl-ACP (n-C17:0ACP)  (cytosol)
   Genes: k141_160364_14586_13357

44. MALONYL-ACPDECARBOX-RXN, EC 2.3.1.179, 2.3.1.41
   H+ + Malonyl-acyl-carrierprotein- => CO2 + Acetyl-ACP  (cytosol)
   Genes: k141_160364_14586_13357

45. Acyl-[acyl-carrier-protein]:malonyl-[acyl-carrier-protein] C-acyltransferase (decarboxylating), EC 2.3.1.179, 2.3.1.41
   H+ + Malonyl-acyl-carrierprotein- + Acetyl-ACP => CO2 + ACP + Acetoacetyl-ACP  (cytosol)
   Genes: k141_160364_14586_13357

Subsystem: streptorubin B biosynthesis